Pathway: Metabolic pathways - Fontisphaera persica (part 3 of 6)
KEGG pathway fpes01100
Organism: Fontisphaera persica (Prokaryotes > Bacteria > Verrucomicrobiota > Fontisphaera)
Projected from a reference pathway through KEGG orthologs, so not all of it need apply to this organism.

## KDO2-lipid A biosynthesis, Raetz pathway, LpxL-LpxM type (module M00060, partly present)
Step 5: UDP-2,3-bis(3-hydroxytetradecanoyl)glucosamine + Lipid X <=> Lipid A disaccharide. UDP-2,3-bis(3-hydroxytetradecanoyl)glucosamine + Lipid X <=> UDP + Lipid A disaccharide (R04606, EC 2.4.1.182). Catalysed by lipid-A-disaccharide synthase: lpxB (NXS98_15890).
Step 6: Lipid A disaccharide <=> 2,3,2'3'-Tetrakis(3-hydroxytetradecanoyl)-D-glucosaminyl-1,6-beta-D-glucosamine 1,4'-bisphosphate. ATP + Lipid A disaccharide <=> ADP + 2,3,2'3'-Tetrakis(3-hydroxytetradecanoyl)-D-glucosaminyl-1,6-beta-D-glucosamine 1,4'-bisphosphate (R04657, EC 2.7.1.130). Catalysed by tetraacyldisaccharide 4'-kinase: lpxK (NXS98_11095).
Step 7: 2,3,2'3'-Tetrakis(3-hydroxytetradecanoyl)-D-glucosaminyl-1,6-beta-D-glucosamine 1,4'-bisphosphate <=> 3-Deoxy-D-manno-octulosonyl-lipid IV(A). 2,3,2'3'-Tetrakis(3-hydroxytetradecanoyl)-D-glucosaminyl-1,6-beta-D-glucosamine 1,4'-bisphosphate + CMP-3-deoxy-D-manno-octulosonate <=> 3-Deoxy-D-manno-octulosonyl-lipid IV(A) + CMP (R04658, EC 2.4.99.12). Catalysed by 3-deoxy-D-manno-octulosonic-acid transferase: NXS98_08525.
Step 8: 3-Deoxy-D-manno-octulosonyl-lipid IV(A) <=> KDO2-lipid IVA. 3-Deoxy-D-manno-octulosonyl-lipid IV(A) + CMP-3-deoxy-D-manno-octulosonate <=> KDO2-lipid IVA + CMP (R05074, EC 2.4.99.13). Catalysed by 3-deoxy-D-manno-octulosonic-acid transferase: NXS98_08525.
Step 9: KDO2-lipid IVA <=> Lauroyl-KDO2-lipid IV(A). Dodecanoyl-[acyl-carrier protein] + KDO2-lipid IVA <=> Lauroyl-KDO2-lipid IV(A) + Acyl-carrier protein (R05146, EC 2.3.1.241). Catalysed by Kdo2-lipid IVA lauroyltransferase/acyltransferase: NXS98_07915, NXS98_11100.
Step 10: Lauroyl-KDO2-lipid IV(A) <=> KDO2-lipid A. Reaction R05075. No gene is listed for this step.

## Glycolysis (Embden-Meyerhof pathway), glucose => pyruvate (module M00001, partly present)
Step 1: alpha-D-Glucose <=> alpha-D-Glucose 6-phosphate. ATP + alpha-D-Glucose <=> ADP + alpha-D-Glucose 6-phosphate (R01786, EC 2.7.1.2). Catalysed by glucokinase: NXS98_05350, NXS98_05735.
Step 2: alpha-D-Glucose 6-phosphate <=> D-Fructose 6-phosphate. Reaction R13199 (NXS98_11895), as in step 9 of module M00004.
Step 3: D-Fructose 6-phosphate <=> D-Fructose 1,6-bisphosphate. ATP + D-Fructose 6-phosphate <=> ADP + D-Fructose 1,6-bisphosphate (R00756, EC 2.7.1.11). Catalysed by ATP-dependent phosphofructokinase / diphosphate-dependent phosphofructokinase: NXS98_04730, NXS98_11245, NXS98_14550.
Step 4: D-Fructose 1,6-bisphosphate <=> Glycerone phosphate + D-Glyceraldehyde 3-phosphate (R01068, EC 4.1.2.13). Catalysed by fructose-bisphosphate aldolase, class II: NXS98_14490; fructose-bisphosphate aldolase, class I: NXS98_16910.
Step 5: Glycerone phosphate <=> D-Glyceraldehyde 3-phosphate. D-Glyceraldehyde 3-phosphate <=> Glycerone phosphate (R01015, EC 5.3.1.1). Catalysed by triosephosphate isomerase (TIM): tpiA (NXS98_08160).
Step 6: D-Glyceraldehyde 3-phosphate <=> 3-Phospho-D-glyceroyl phosphate. D-Glyceraldehyde 3-phosphate + Orthophosphate + NAD+ <=> 3-Phospho-D-glyceroyl phosphate + NADH + H+ (R01061, EC 1.2.1.12). Catalysed by glyceraldehyde 3-phosphate dehydrogenase (phosphorylating): gap (NXS98_11135).
Step 7: 3-Phospho-D-glyceroyl phosphate <=> 3-Phospho-D-glycerate. ATP + 3-Phospho-D-glycerate <=> ADP + 3-Phospho-D-glyceroyl phosphate (R01512, EC 2.7.2.3). Catalysed by phosphoglycerate kinase: NXS98_08165.
Step 8: 3-Phospho-D-glycerate <=> 2-Phospho-D-glycerate. 2-Phospho-D-glycerate <=> 3-Phospho-D-glycerate (R01518, EC 5.4.2.12). Catalysed by 2,3-bisphosphoglycerate-independent phosphoglycerate mutase: NXS98_01935.
Step 9: 2-Phospho-D-glycerate <=> Phosphoenolpyruvate. 2-Phospho-D-glycerate <=> Phosphoenolpyruvate + H2O (R00658, EC 4.2.1.11). Catalysed by enolase 1/2/3: eno (NXS98_11055).
Step 10: Phosphoenolpyruvate <=> Pyruvate. Reaction R00200. No gene is listed for this step.

## Methionine biosynthesis, aspartate => homoserine => methionine (module M00017, partly present)
Step 1: L-Aspartate <=> 4-Phospho-L-aspartate. Reaction R00480 (NXS98_12590), as in step 1 of module M00527.
Step 2: 4-Phospho-L-aspartate <=> L-Aspartate 4-semialdehyde. Reaction R02291 (NXS98_04410), as in step 2 of module M00527.
Step 3: L-Aspartate 4-semialdehyde <=> L-Homoserine. Reaction R01773 (NXS98_02510), as in step 3 of module M00018. Alternatively: Reaction R01775 (NXS98_02510), as in step 3 of module M00018.
Step 4: L-Homoserine <=> O-Succinyl-L-homoserine. Succinyl-CoA + L-Homoserine <=> CoA + O-Succinyl-L-homoserine (R01777, EC 2.3.1.46). Catalysed by homoserine O-acetyltransferase/O-succinyltransferase: NXS98_15900.
Step 5: O-Succinyl-L-homoserine <=> L-Cystathionine. O-Succinyl-L-homoserine + L-Cysteine <=> L-Cystathionine + Succinate (R03260, EC 2.5.1.48). Catalysed by cystathionine gamma-synthase: NXS98_04505, NXS98_04510.
Step 6: From the product of step 3: L-Homoserine <=> O-Phospho-L-homoserine. Reaction R01771 (thrH), as in step 4 of module M00018.
Step 7: O-Phospho-L-homoserine <=> L-Cystathionine. Reaction R13363. No gene is listed for this step.
Step 8: L-Cystathionine <=> L-Homocysteine. Reaction R01286. No gene is listed for this step.
Step 9: L-Homocysteine <=> L-Methionine. 5-Methyltetrahydrofolate + L-Homocysteine <=> Tetrahydrofolate + L-Methionine (R00946, EC 2.1.1.13). Catalysed by 5-methyltetrahydrofolate--homocysteine methyltransferase: metH (NXS98_04400), NXS98_09515. Alternatively: 5-Methyltetrahydropteroyltri-L-glutamate + L-Homocysteine <=> Tetrahydropteroyltri-L-glutamate + L-Methionine (R04405, EC 2.1.1.14). Catalysed by 5-methyltetrahydropteroyltriglutamate--homocysteine methyltransferase: NXS98_12200.

## Riboflavin biosynthesis, plants and bacteria, GTP => riboflavin/FMN/FAD (module M00125, partly present)
Step 1: GTP <=> 2,5-Diamino-6-(5-phospho-D-ribosylamino)pyrimidin-4(3H)-one. GTP + 4 H2O <=> Formate + 2,5-Diamino-6-(5-phospho-D-ribosylamino)pyrimidin-4(3H)-one + 2 Orthophosphate (R00425, EC 3.5.4.25). Catalysed by 3,4-dihydroxy 2-butanone 4-phosphate synthase / GTP cyclohydrolase II: NXS98_12930.
Step 2: 2,5-Diamino-6-(5-phospho-D-ribosylamino)pyrimidin-4(3H)-one <=> 5-Amino-6-(5'-phosphoribosylamino)uracil. 2,5-Diamino-6-(5-phospho-D-ribosylamino)pyrimidin-4(3H)-one + H2O <=> 5-Amino-6-(5'-phosphoribosylamino)uracil + Ammonia (R03459, EC 3.5.4.26). Catalysed by diaminohydroxyphosphoribosylaminopyrimidine deaminase / 5-amino-6-(5-phosphoribosylamino)uracil reductase: ribD (NXS98_10420).
Step 3: 5-Amino-6-(5'-phosphoribosylamino)uracil <=> 5-Amino-6-(5'-phospho-D-ribitylamino)uracil. 5-Amino-6-(5'-phospho-D-ribitylamino)uracil + NADP+ <=> 5-Amino-6-(5'-phosphoribosylamino)uracil + NADPH + H+ (R03458, EC 1.1.1.193). Catalysed by diaminohydroxyphosphoribosylaminopyrimidine deaminase / 5-amino-6-(5-phosphoribosylamino)uracil reductase: ribD.
Step 4: 5-Amino-6-(5'-phospho-D-ribitylamino)uracil <=> 5-Amino-6-(1-D-ribitylamino)uracil. Reaction R07280. No gene is listed for this step.
Step 5: New starting compound: D-Ribulose 5-phosphate <=> L-3,4-Dihydroxybutan-2-one 4-phosphate. D-Ribulose 5-phosphate <=> L-3,4-Dihydroxybutan-2-one 4-phosphate + Formate (R07281, EC 4.1.99.12). Catalysed by 3,4-dihydroxy 2-butanone 4-phosphate synthase / GTP cyclohydrolase II: NXS98_12930.
Step 6: 5-Amino-6-(1-D-ribitylamino)uracil + L-3,4-Dihydroxybutan-2-one 4-phosphate <=> 6,7-Dimethyl-8-(D-ribityl)lumazine. 5-Amino-6-(1-D-ribitylamino)uracil + L-3,4-Dihydroxybutan-2-one 4-phosphate <=> 6,7-Dimethyl-8-(D-ribityl)lumazine + 2 H2O + Orthophosphate (R04457, EC 2.5.1.78). Catalysed by 6,7-dimethyl-8-ribityllumazine synthase: ribH (NXS98_12935).
Step 7: 6,7-Dimethyl-8-(D-ribityl)lumazine <=> Riboflavin. 2 6,7-Dimethyl-8-(D-ribityl)lumazine <=> Riboflavin + 5-Amino-6-(1-D-ribitylamino)uracil (R00066, EC 2.5.1.9). Catalysed by riboflavin synthase: NXS98_11785.
Step 8: Riboflavin <=> FMN. ATP + Riboflavin <=> ADP + FMN (R00549, EC 2.7.1.26). Catalysed by riboflavin kinase / FMN adenylyltransferase: ribF (NXS98_13580).
Step 9: FMN <=> FAD. ATP + FMN <=> Diphosphate + FAD (R00161, EC 2.7.7.2). Catalysed by riboflavin kinase / FMN adenylyltransferase: ribF.

## Gluconeogenesis, oxaloacetate => fructose-6P (module M00003, partly present)
Step 1: Oxaloacetate <=> Phosphoenolpyruvate. GTP + Oxaloacetate <=> GDP + Phosphoenolpyruvate + CO2 (R00431, EC 4.1.1.32). Catalysed by phosphoenolpyruvate carboxykinase (GTP): NXS98_03440. Alternatively: ITP + Oxaloacetate <=> IDP + Phosphoenolpyruvate + CO2 (R00726, EC 4.1.1.32). Catalysed by phosphoenolpyruvate carboxykinase (GTP): NXS98_03440.
Step 2: Phosphoenolpyruvate <=> 2-Phospho-D-glycerate. Reaction R00658 (eno), as in step 9 of module M00001.
Step 3: 2-Phospho-D-glycerate <=> 3-Phospho-D-glycerate. Reaction R01518 (NXS98_01935), as in step 8 of module M00001.
Step 4: 3-Phospho-D-glycerate <=> 3-Phospho-D-glyceroyl phosphate. Reaction R01512 (NXS98_08165), as in step 7 of module M00001.
Step 5: 3-Phospho-D-glyceroyl phosphate <=> D-Glyceraldehyde 3-phosphate. Reaction R01061 (gap), as in step 6 of module M00001.
Step 6: D-Glyceraldehyde 3-phosphate <=> Glycerone phosphate. Reaction R01015 (tpiA), as in step 5 of module M00001.
Step 7: Glycerone phosphate + D-Glyceraldehyde 3-phosphate <=> D-Fructose 1,6-bisphosphate. Reaction R01068 (NXS98_14490, NXS98_16910), as in step 4 of module M00001.
Step 8: D-Fructose 1,6-bisphosphate <=> D-Fructose 6-phosphate. Reaction R00762. No gene is listed for this step.

## C5 isoprenoid biosynthesis, non-mevalonate pathway (module M00096, partly present)
Step 1: D-Glyceraldehyde 3-phosphate + Pyruvate <=> 1-Deoxy-D-xylulose 5-phosphate. Pyruvate + D-Glyceraldehyde 3-phosphate <=> 1-Deoxy-D-xylulose 5-phosphate + CO2 (R05636, EC 2.2.1.7). Catalysed by 1-deoxy-D-xylulose-5-phosphate synthase: dxs (NXS98_06530).
Step 2: 1-Deoxy-D-xylulose 5-phosphate <=> 2-C-Methyl-D-erythritol 4-phosphate. 2-C-Methyl-D-erythritol 4-phosphate + NADP+ <=> 1-Deoxy-D-xylulose 5-phosphate + NADPH + H+ (R05688, EC 1.1.1.267). Catalysed by 1-deoxy-D-xylulose-5-phosphate reductoisomerase: NXS98_05430.
Step 3: 2-C-Methyl-D-erythritol 4-phosphate <=> 4-(Cytidine 5'-diphospho)-2-C-methyl-D-erythritol. 2-C-Methyl-D-erythritol 4-phosphate + CTP <=> 4-(Cytidine 5'-diphospho)-2-C-methyl-D-erythritol + Diphosphate (R05633, EC 2.7.7.60). Catalysed by 2-C-methyl-D-erythritol 4-phosphate cytidylyltransferase: ispD (NXS98_07825).
Step 4: 4-(Cytidine 5'-diphospho)-2-C-methyl-D-erythritol <=> 2-Phospho-4-(cytidine 5'-diphospho)-2-C-methyl-D-erythritol. 4-(Cytidine 5'-diphospho)-2-C-methyl-D-erythritol + ATP <=> 2-Phospho-4-(cytidine 5'-diphospho)-2-C-methyl-D-erythritol + ADP (R05634, EC 2.7.1.148). Catalysed by 4-diphosphocytidyl-2-C-methyl-D-erythritol kinase: ispE (NXS98_11840).
Step 5: 2-Phospho-4-(cytidine 5'-diphospho)-2-C-methyl-D-erythritol <=> 2-C-Methyl-D-erythritol 2,4-cyclodiphosphate. 2-Phospho-4-(cytidine 5'-diphospho)-2-C-methyl-D-erythritol <=> 2-C-Methyl-D-erythritol 2,4-cyclodiphosphate + CMP (R05637, EC 4.6.1.12). Catalysed by 2-C-methyl-D-erythritol 2,4-cyclodiphosphate synthase: ispF (NXS98_03145).
Step 6: 2-C-Methyl-D-erythritol 2,4-cyclodiphosphate <=> 1-Hydroxy-2-methyl-2-butenyl 4-diphosphate. 2-C-Methyl-D-erythritol 2,4-cyclodiphosphate + 2 Reduced ferredoxin <=> 1-Hydroxy-2-methyl-2-butenyl 4-diphosphate + H2O + 2 Oxidized ferredoxin (R08689, EC 1.17.7.1). Catalysed by (E)-4-hydroxy-3-methylbut-2-enyl-diphosphate synthase: ispG (NXS98_07010). Alternatively: 1-Hydroxy-2-methyl-2-butenyl 4-diphosphate + H2O + Oxidized flavodoxin <=> 2-C-Methyl-D-erythritol 2,4-cyclodiphosphate + Reduced flavodoxin (R10859, EC 1.17.7.3). Catalysed by (E)-4-hydroxy-3-methylbut-2-enyl-diphosphate synthase: ispG.
Step 7: 1-Hydroxy-2-methyl-2-butenyl 4-diphosphate <=> Isopentenyl diphosphate. 1-Hydroxy-2-methyl-2-butenyl 4-diphosphate + 2 Reduced ferredoxin + 2 H+ <=> Isopentenyl diphosphate + 2 Oxidized ferredoxin + H2O (R05884, EC 1.17.7.4). Catalysed by 4-hydroxy-3-methylbut-2-en-1-yl diphosphate reductase: ispH (NXS98_03090), NXS98_04610.
Step 8: Isopentenyl diphosphate <=> Dimethylallyl diphosphate. Reaction R01123. No gene is listed for this step.

## Pimeloyl-ACP biosynthesis, BioC-BioH pathway, malonyl-ACP => pimeloyl-ACP (module M00572, partly present)
Step 1: Malonyl-[acyl-carrier protein] <=> Malonyl-[acp] methyl ester. Reaction R09543. No gene is listed for this step.
Step 2: Malonyl-[acp] methyl ester <=> 3-Ketoglutaryl-[acp] methyl ester. Malonyl-[acp] methyl ester + Malonyl-[acyl-carrier protein] <=> 3-Ketoglutaryl-[acp] methyl ester + CO2 + Acyl-carrier protein (R10115, EC 2.3.1.179). Catalysed by 3-oxoacyl-[acyl-carrier-protein] synthase II: fabF, NXS98_09880.
Step 3: 3-Ketoglutaryl-[acp] methyl ester <=> 3-Hydroxyglutaryl-[acp] methyl ester. 3-Ketoglutaryl-[acp] methyl ester + NADPH + H+ <=> 3-Hydroxyglutaryl-[acp] methyl ester + NADP+ (R10116, EC 1.1.1.100). Catalysed by 3-oxoacyl-[acyl-carrier protein] reductase: fabG, NXS98_09890, NXS98_15640.
Step 4: 3-Hydroxyglutaryl-[acp] methyl ester <=> Enoylglutaryl-[acp] methyl ester. 3-Hydroxyglutaryl-[acp] methyl ester <=> Enoylglutaryl-[acp] methyl ester + H2O (R10117, EC 4.2.1.59). Catalysed by 3-hydroxyacyl-[acyl-carrier-protein] dehydratase: NXS98_14015.
Step 5: Enoylglutaryl-[acp] methyl ester <=> Glutaryl-[acp] methyl ester. Enoylglutaryl-[acp] methyl ester + NADPH + H+ <=> Glutaryl-[acp] methyl ester + NADP+ (R10118, EC 1.3.1.10). Catalysed by enoyl-[acyl-carrier protein] reductase I: NXS98_17330.
Step 6: Glutaryl-[acp] methyl ester <=> 3-Ketopimeloyl-[acp] methyl ester. Glutaryl-[acp] methyl ester + Malonyl-[acyl-carrier protein] <=> 3-Ketopimeloyl-[acp] methyl ester + CO2 + Acyl-carrier protein (R10119, EC 2.3.1.179). Catalysed by 3-oxoacyl-[acyl-carrier-protein] synthase II: fabF, NXS98_09880.
Step 7: 3-Ketopimeloyl-[acp] methyl ester <=> 3-Hydroxypimeloyl-[acp] methyl ester. 3-Ketopimeloyl-[acp] methyl ester + NADPH + H+ <=> 3-Hydroxypimeloyl-[acp] methyl ester + NADP+ (R10120, EC 1.1.1.100). Catalysed by 3-oxoacyl-[acyl-carrier protein] reductase: fabG, NXS98_09890, NXS98_15640.
Step 8: 3-Hydroxypimeloyl-[acp] methyl ester <=> Enoylpimeloyl-[acp] methyl ester. 3-Hydroxypimeloyl-[acp] methyl ester <=> Enoylpimeloyl-[acp] methyl ester + H2O (R10121, EC 4.2.1.59). Catalysed by 3-hydroxyacyl-[acyl-carrier-protein] dehydratase: NXS98_14015.
Step 9: Enoylpimeloyl-[acp] methyl ester <=> Pimeloyl-[acyl-carrier protein] methyl ester. Enoylpimeloyl-[acp] methyl ester + NADPH + H+ <=> Pimeloyl-[acyl-carrier protein] methyl ester + NADP+ (R10122, EC 1.3.1.10). Catalysed by enoyl-[acyl-carrier protein] reductase I: NXS98_17330.
Step 10: Pimeloyl-[acyl-carrier protein] methyl ester <=> Pimeloyl-[acyl-carrier protein]. Reaction R09725. No gene is listed for this step.

## De novo pyrimidine biosynthesis, glutamine (+ PRPP) => UMP (module M00051, partly present)
Step 1: L-Glutamine <=> Carbamoyl phosphate. 2 ATP + L-Glutamine + HCO3- + H2O <=> 2 ADP + Orthophosphate + L-Glutamate + Carbamoyl phosphate (R00575, EC 6.3.5.5). Catalysed by carbamoyl-phosphate synthase large subunit: carB (NXS98_05070); carbamoyl-phosphate synthase small subunit: carA (NXS98_01250).
Step 2: Carbamoyl phosphate <=> N-Carbamoyl-L-aspartate. Carbamoyl phosphate + L-Aspartate <=> Orthophosphate + N-Carbamoyl-L-aspartate (R01397, EC 2.1.3.2). Catalysed by aspartate carbamoyltransferase catalytic subunit: NXS98_01395.
Step 3: N-Carbamoyl-L-aspartate <=> (S)-Dihydroorotate. (S)-Dihydroorotate + H2O <=> N-Carbamoyl-L-aspartate (R01993, EC 3.5.2.3). Catalysed by dihydroorotase: NXS98_12600.
Step 4: (S)-Dihydroorotate <=> Orotate. (S)-Dihydroorotate + Fumarate <=> Orotate + Succinate (R01867, EC 1.3.98.1). Catalysed by dihydroorotate dehydrogenase (fumarate): NXS98_11220. Alternatively: (S)-Dihydroorotate + NAD+ <=> Orotate + H+ + NADH (R01869, EC 1.3.1.14). Catalysed by dihydroorotate dehydrogenase electron transfer subunit: NXS98_05250; dihydroorotate dehydrogenase (NAD+) catalytic subunit: NXS98_05255.
Step 5: Orotate + 5-Phospho-alpha-D-ribose 1-diphosphate <=> Orotidine 5'-phosphate. Orotidine 5'-phosphate + Diphosphate <=> Orotate + 5-Phospho-alpha-D-ribose 1-diphosphate (R01870, EC 2.4.2.10). Catalysed by orotate phosphoribosyltransferase: pyrE (NXS98_10350).
Step 6: Orotidine 5'-phosphate <=> UMP. Orotidine 5'-phosphate <=> UMP + CO2 (R00965, EC 4.1.1.23). Catalysed by orotidine-5'-phosphate decarboxylase: pyrF (NXS98_07885).

## Heme biosynthesis, plants and bacteria, glutamate => heme (module M00121, partly present)
Step 1: L-Glutamate <=> L-Glutamyl-tRNA(Glu). tRNA(Glu) + L-Glutamate + ATP <=> L-Glutamyl-tRNA(Glu) + Diphosphate + AMP (R05578, EC 6.1.1.17). Catalysed by glutamyl-tRNA synthetase: gluQRS (NXS98_11915), gltX (NXS98_16320).
Step 2: L-Glutamyl-tRNA(Glu) <=> (S)-4-Amino-5-oxopentanoate. L-Glutamyl-tRNA(Glu) + NADPH + H+ <=> (S)-4-Amino-5-oxopentanoate + tRNA(Glu) + NADP+ (R04109, EC 1.2.1.70). Catalysed by glutamyl-tRNA reductase: hemA (NXS98_11050).
Step 3: (S)-4-Amino-5-oxopentanoate <=> 5-Aminolevulinate. 5-Aminolevulinate <=> (S)-4-Amino-5-oxopentanoate (R02272, EC 5.4.3.8). Catalysed by glutamate-1-semialdehyde 2,1-aminomutase: hemL (NXS98_16140).
Step 4: 5-Aminolevulinate <=> Porphobilinogen. 2 5-Aminolevulinate <=> Porphobilinogen + 2 H2O (R00036, EC 4.2.1.24). Catalysed by porphobilinogen synthase: hemB (NXS98_09715).
Step 5: Porphobilinogen <=> Hydroxymethylbilane. 4 Porphobilinogen + H2O <=> Hydroxymethylbilane + 4 Ammonia (R00084, EC 2.5.1.61). Catalysed by hydroxymethylbilane synthase: NXS98_03240.
Step 6: Hydroxymethylbilane <=> Uroporphyrinogen III. Hydroxymethylbilane <=> Uroporphyrinogen III + H2O (R03165, EC 4.2.1.75). Catalysed by uroporphyrinogen III methyltransferase / synthase: cobA (NXS98_17340).
Step 7: Uroporphyrinogen III <=> Coproporphyrinogen III. Uroporphyrinogen III <=> Coproporphyrinogen III + 4 CO2 (R03197, EC 4.1.1.37). Catalysed by uroporphyrinogen decarboxylase: NXS98_02365.
Step 8: Coproporphyrinogen III <=> Protoporphyrinogen IX. Reaction R03220 or R06895. No gene is listed for this step.
Step 9: Protoporphyrinogen IX <=> Protoporphyrin. Reaction R03222 or R09489 or R12605. No gene is listed for this step.
Step 10: Protoporphyrin <=> Heme. Reaction R00310. No gene is listed for this step.

## Thiamine biosynthesis, prokaryotes, AIR (+ DXP/tyrosine) => TMP/TPP (module M00127, partly present)
Step 1: Sulfur-carrier protein <=> Adenylyl-[sulfur-carrier protein]. Reaction R07459. No gene is listed for this step.
Step 2: Adenylyl-[sulfur-carrier protein] <=> Thiocarboxy-[sulfur-carrier protein]. Reaction R07461. No gene is listed for this step.
Step 3: New starting compound: L-Tyrosine <=> Iminoglycine. L-Tyrosine + S-Adenosyl-L-methionine + Reduced acceptor <=> Iminoglycine + 4-Cresol + 5'-Deoxyadenosine + L-Methionine + Acceptor (R10246, EC 4.1.99.19). Catalysed by 2-iminoacetate synthase: thiH (NXS98_08110).
Step 4: 1-Deoxy-D-xylulose 5-phosphate + Iminoglycine + Thiocarboxy-[sulfur-carrier protein] <=> 2-[(2R,5Z)-2-Carboxy-4-methylthiazol-5(2H)-ylidene]ethyl phosphate. 1-Deoxy-D-xylulose 5-phosphate + Iminoglycine + Thiocarboxy-[sulfur-carrier protein] <=> 2-[(2R,5Z)-2-Carboxy-4-methylthiazol-5(2H)-ylidene]ethyl phosphate + Sulfur-carrier protein + 2 H2O (R10247, EC 2.8.1.10). Catalysed by thiazole synthase: NXS98_12505.
Step 5: 2-[(2R,5Z)-2-Carboxy-4-methylthiazol-5(2H)-ylidene]ethyl phosphate <=> 2-(2-Carboxy-4-methylthiazol-5-yl)ethyl phosphate. Reaction R09977. No gene is listed for this step.
Step 6: New starting compound: Aminoimidazole ribotide <=> 4-Amino-2-methyl-5-(phosphooxymethyl)pyrimidine. Aminoimidazole ribotide + S-Adenosyl-L-methionine <=> 4-Amino-2-methyl-5-(phosphooxymethyl)pyrimidine + 5'-Deoxyadenosine + L-Methionine + Formate + CO (R03472, EC 4.1.99.17). Catalysed by phosphomethylpyrimidine synthase: thiC (NXS98_01300).
Step 7: 4-Amino-2-methyl-5-(phosphooxymethyl)pyrimidine <=> 4-Amino-5-hydroxymethyl-2-methylpyrimidine diphosphate. ATP + 4-Amino-2-methyl-5-(phosphooxymethyl)pyrimidine <=> ADP + 4-Amino-5-hydroxymethyl-2-methylpyrimidine diphosphate (R04509, EC 2.7.4.7). Catalysed by hydroxymethylpyrimidine/phosphomethylpyrimidine kinase: thiD (NXS98_12245).
Step 8: 4-Amino-5-hydroxymethyl-2-methylpyrimidine diphosphate + 2-(2-Carboxy-4-methylthiazol-5-yl)ethyl phosphate <=> Thiamin monophosphate. 4-Amino-5-hydroxymethyl-2-methylpyrimidine diphosphate + 2-(2-Carboxy-4-methylthiazol-5-yl)ethyl phosphate <=> Thiamin monophosphate + Diphosphate + CO2 (R10712, EC 2.5.1.3). Catalysed by thiamine-phosphate pyrophosphorylase: thiE (NXS98_11690).
Step 9: Thiamin monophosphate <=> Thiamin diphosphate. ATP + Thiamin monophosphate <=> ADP + Thiamin diphosphate (R00617, EC 2.7.4.16). Catalysed by thiamine-monophosphate kinase: thiL (NXS98_02500).

## UDP-MurNAc biosynthesis, Fru-6P => UDP-MurNAc (module M00995, partly present)
Step 1: D-Fructose 6-phosphate <=> D-Glucosamine 6-phosphate. L-Glutamine + D-Fructose 6-phosphate <=> L-Glutamate + D-Glucosamine 6-phosphate (R00768, EC 2.6.1.16). Catalysed by glutamine---fructose-6-phosphate transaminase (isomerizing): glmS (NXS98_11030).
Step 2: D-Glucosamine 6-phosphate <=> alpha-D-Glucosamine 1-phosphate. alpha-D-Glucosamine 1-phosphate <=> D-Glucosamine 6-phosphate (R02060, EC 5.4.2.10). Catalysed by phosphoglucosamine mutase: glmM (NXS98_11360).
Step 3: alpha-D-Glucosamine 1-phosphate <=> N-Acetyl-alpha-D-glucosamine 1-phosphate. Acetyl-CoA + alpha-D-Glucosamine 1-phosphate <=> CoA + N-Acetyl-alpha-D-glucosamine 1-phosphate (R05332, EC 2.3.1.157). Catalysed by glucosamine-1-phosphate N-acetyltransferase: NXS98_01740.
Step 4: N-Acetyl-alpha-D-glucosamine 1-phosphate <=> UDP-N-acetyl-alpha-D-glucosamine. Reaction R00416. No gene is listed for this step.
Step 5: UDP-N-acetyl-alpha-D-glucosamine <=> UDP-N-acetyl-3-(1-carboxyvinyl)-D-glucosamine. Phosphoenolpyruvate + UDP-N-acetyl-alpha-D-glucosamine <=> UDP-N-acetyl-3-(1-carboxyvinyl)-D-glucosamine + Orthophosphate (R00660, EC 2.5.1.7). Catalysed by UDP-N-acetylglucosamine 1-carboxyvinyltransferase: murA (NXS98_12715).
Step 6: UDP-N-acetyl-3-(1-carboxyvinyl)-D-glucosamine <=> UDP-N-acetylmuramate. UDP-N-acetylmuramate + NAD+ <=> UDP-N-acetyl-3-(1-carboxyvinyl)-D-glucosamine + NADH + H+ (R03191, EC 1.3.1.98). Catalysed by UDP-N-acetylmuramate dehydrogenase: murB (NXS98_02830). Alternatively: UDP-N-acetylmuramate + NADP+ <=> UDP-N-acetyl-3-(1-carboxyvinyl)-D-glucosamine + NADPH + H+ (R03192, EC 1.3.1.98). Catalysed by UDP-N-acetylmuramate dehydrogenase: murB.

## PreQ1 biosynthesis, GTP => 7-Aminomethyl-7-deazaguanine (module M00988, partly present)
Step 1: GTP <=> Formamidopyrimidine nucleoside triphosphate. Reaction R00428 (folE2), as in step 1 of module M00126.
Step 2: Formamidopyrimidine nucleoside triphosphate <=> 2,5-Diaminopyrimidine nucleoside triphosphate. Reaction R05046 (folE2), as in step 2 of module M00126.
Step 3: 2,5-Diaminopyrimidine nucleoside triphosphate <=> 2,5-Diamino-6-(5'-triphosphoryl-3',4'-trihydroxy-2'-oxopentyl)-amino-4-oxopyrimidine. Reaction R05048 (folE2), as in step 3 of module M00126.
Step 4: 2,5-Diamino-6-(5'-triphosphoryl-3',4'-trihydroxy-2'-oxopentyl)-amino-4-oxopyrimidine <=> 7,8-Dihydroneopterin 3'-triphosphate. Reaction R04639 (folE2), as in step 4 of module M00126.
Step 5: 7,8-Dihydroneopterin 3'-triphosphate <=> 6-Carboxy-5,6,7,8-tetrahydropterin. 7,8-Dihydroneopterin 3'-triphosphate + H2O <=> 6-Carboxy-5,6,7,8-tetrahydropterin + Acetaldehyde + Triphosphate (R09959, EC 4.1.2.50). Catalysed by 6-pyruvoyltetrahydropterin/6-carboxytetrahydropterin synthase: queD (NXS98_04840).
Step 6: 6-Carboxy-5,6,7,8-tetrahydropterin <=> 7-Carboxy-7-carbaguanine. 6-Carboxy-5,6,7,8-tetrahydropterin <=> 7-Carboxy-7-carbaguanine + Ammonia (R10002, EC 4.3.99.3). Catalysed by 7-carboxy-7-deazaguanine synthase: NXS98_10405.
Step 7: 7-Carboxy-7-carbaguanine <=> 7-Cyano-7-carbaguanine. Reaction R09978. No gene is listed for this step.
Step 8: 7-Cyano-7-carbaguanine <=> 7-Aminomethyl-7-carbaguanine. Reaction R07605. No gene is listed for this step.

## Menaquinone biosynthesis, futalosine pathway (module M00930, partly present)
Step 1: Chorismate <=> 3-[(1-Carboxyvinyl)oxy]benzoate. Chorismate <=> 3-[(1-Carboxyvinyl)oxy]benzoate + H2O (R10666, EC 4.2.1.151). Catalysed by chorismate dehydratase: NXS98_13315.
Step 2: 3-[(1-Carboxyvinyl)oxy]benzoate <=> 6-Amino-6-deoxyfutalosine. S-Adenosyl-L-methionine + 3-[(1-Carboxyvinyl)oxy]benzoate + H2O <=> 6-Amino-6-deoxyfutalosine + L-Methionine + HCO3- (R10667, EC 2.5.1.120). Catalysed by aminodeoxyfutalosine synthase: mqnE (NXS98_13310).
Step 3: 6-Amino-6-deoxyfutalosine <=> Futalosine. 6-Amino-6-deoxyfutalosine + H2O <=> Futalosine + Ammonia (R10695, EC 3.5.4.40). Catalysed by aminodeoxyfutalosine deaminase: NXS98_04660.
Step 4: Futalosine <=> Dehypoxanthine futalosine. Reaction R08587. No gene is listed for this step.
Step 5: Dehypoxanthine futalosine <=> Cyclic dehypoxanthine futalosine. Dehypoxanthine futalosine + S-Adenosyl-L-methionine <=> Cyclic dehypoxanthine futalosine + 5'-Deoxyadenosine + L-Methionine (R08588, EC 1.21.98.1). Catalysed by cyclic dehypoxanthinyl futalosine synthase: mqnC (NXS98_13575).
Step 6: Cyclic dehypoxanthine futalosine <=> 1,4-Dihydroxy-6-naphthoate. Cyclic dehypoxanthine futalosine <=> 1,4-Dihydroxy-6-naphthoate + Glycerone (R08589, EC 4.1.99.29). Catalysed by 5,8-dihydroxy-2-naphthoate synthase: NXS98_09340.

## Guanine ribonucleotide biosynthesis, IMP => GDP,GTP (module M00050, partly present)
Step 1: IMP <=> Xanthosine 5'-phosphate. IMP + NAD+ + H2O <=> Xanthosine 5'-phosphate + NADH + H+ (R01130, EC 1.1.1.205). Catalysed by IMP dehydrogenase: NXS98_17260.
Step 2: Xanthosine 5'-phosphate <=> GMP. ATP + Xanthosine 5'-phosphate + Ammonia <=> AMP + Diphosphate + GMP (R01230, EC 6.3.5.2). Catalysed by GMP synthase (glutamine-hydrolysing): guaA (NXS98_15605). Alternatively: ATP + Xanthosine 5'-phosphate + L-Glutamine + H2O <=> AMP + Diphosphate + GMP + L-Glutamate (R01231, EC 6.3.5.2). Catalysed by GMP synthase (glutamine-hydrolysing): guaA.
Step 3: GMP <=> GDP. ATP + GMP <=> ADP + GDP (R00332, EC 2.7.4.8). Catalysed by guanylate kinase: gmk (NXS98_07870).
Step 4: GDP <=> GTP. Reaction R00330. No gene is listed for this step.

## ADP-LDmanHep biosynthesis, sedoheptulose-7P => ADP-LDmanHep (module M00064, partly present)
Step 1: Sedoheptulose 7-phosphate <=> D-glycero-beta-D-manno-Heptose 7-phosphate (R05645, EC 5.3.1.28). Catalysed by D-sedoheptulose 7-phosphate isomerase: NXS98_13260.
Step 2: D-glycero-beta-D-manno-Heptose 7-phosphate <=> D-glycero-beta-D-manno-Heptose 1,7-bisphosphate. ATP + D-glycero-beta-D-manno-Heptose 7-phosphate <=> ADP + D-glycero-beta-D-manno-Heptose 1,7-bisphosphate (R05646, EC 2.7.1.167). Catalysed by D-glycero-beta-D-manno-heptose-7-phosphate kinase: rfaE1 (NXS98_12500).
Step 3: D-glycero-beta-D-manno-Heptose 1,7-bisphosphate <=> D-glycero-beta-D-manno-Heptose 1-phosphate. D-glycero-beta-D-manno-Heptose 1,7-bisphosphate + H2O <=> D-glycero-beta-D-manno-Heptose 1-phosphate + Orthophosphate (R05647, EC 3.1.3.82). Catalysed by D-glycero-D-manno-heptose 1,7-bisphosphate phosphatase: NXS98_01640, NXS98_14960.
Step 4: D-glycero-beta-D-manno-Heptose 1-phosphate <=> ADP-D-glycero-beta-D-manno-heptose. ATP + D-glycero-beta-D-manno-Heptose 1-phosphate <=> Diphosphate + ADP-D-glycero-beta-D-manno-heptose (R05644, EC 2.7.7.70). Catalysed by D-glycero-beta-D-manno-heptose 1-phosphate adenylyltransferase: NXS98_05065.
Step 5: ADP-D-glycero-beta-D-manno-heptose <=> ADP-L-glycero-beta-D-manno-heptose. Reaction R05176. No gene is listed for this step.

## Pyridoxal phosphate biosynthesis, erythrose-4P => pyridoxal-P (module M00124, partly present)
Step 1: D-Erythrose 4-phosphate <=> 4-Phospho-D-erythronate. Reaction R01825. No gene is listed for this step.
Step 2: 4-Phospho-D-erythronate <=> 2-Oxo-3-hydroxy-4-phosphobutanoate. Reaction R04210. No gene is listed for this step.
Step 3: 2-Oxo-3-hydroxy-4-phosphobutanoate <=> O-Phospho-4-hydroxy-L-threonine. Reaction R05085. No gene is listed for this step.
Step 4: O-Phospho-4-hydroxy-L-threonine <=> 2-Amino-3-oxo-4-phosphonooxybutyrate. O-Phospho-4-hydroxy-L-threonine + NAD+ <=> 2-Amino-3-oxo-4-phosphonooxybutyrate + NADH + H+ (R05681, EC 1.1.1.262). Catalysed by 4-hydroxythreonine-4-phosphate dehydrogenase: pdxA (NXS98_16465).
Step 5: 2-Amino-3-oxo-4-phosphonooxybutyrate <=> 3-Amino-2-oxopropyl phosphate. 2-Amino-3-oxo-4-phosphonooxybutyrate <=> 3-Amino-2-oxopropyl phosphate + CO2 (R07406, EC 1.1.1.262). Catalysed by 4-hydroxythreonine-4-phosphate dehydrogenase: pdxA.
Step 6: 3-Amino-2-oxopropyl phosphate <=> Pyridoxine phosphate. 3-Amino-2-oxopropyl phosphate + 1-Deoxy-D-xylulose 5-phosphate <=> Pyridoxine phosphate + Orthophosphate + 2 H2O (R05838, EC 2.6.99.2). Catalysed by pyridoxine 5-phosphate synthase: NXS98_13515.
Step 7: Pyridoxine phosphate <=> Pyridoxal phosphate. Pyridoxine phosphate + Oxygen <=> Hydrogen peroxide + Pyridoxal phosphate (R00278, EC 1.4.3.5). Catalysed by pyridoxamine 5'-phosphate oxidase: NXS98_07835.

## Tyrosine biosynthesis, chorismate => HPP => tyrosine (module M00025, partly present)
Step 1: Chorismate <=> Prephenate (R01715, EC 5.4.99.5). Catalysed by chorismate mutase / prephenate dehydratase: pheA (NXS98_01955).
Step 2: Prephenate <=> 3-(4-Hydroxyphenyl)pyruvate. Prephenate + NAD+ <=> 3-(4-Hydroxyphenyl)pyruvate + CO2 + NADH + H+ (R01728, EC 1.3.1.12). Catalysed by prephenate dehydrogenase: NXS98_12295.
Step 3: 3-(4-Hydroxyphenyl)pyruvate <=> L-Tyrosine. L-Tyrosine + 2-Oxoglutarate <=> 3-(4-Hydroxyphenyl)pyruvate + L-Glutamate (R00734, EC 2.6.1.1, 2.6.1.9). Catalysed by aspartate aminotransferase: NXS98_13680; histidinol-phosphate aminotransferase: hisC.

## C10-C20 isoprenoid biosynthesis, bacteria (module M00364, partly present)
Step 1: Dimethylallyl diphosphate + Isopentenyl diphosphate <=> Geranyl diphosphate. Dimethylallyl diphosphate + Isopentenyl diphosphate <=> Diphosphate + Geranyl diphosphate (R01658, EC 2.5.1.1). Catalysed by geranylgeranyl diphosphate synthase, type II: NXS98_03005.
Step 2: Geranyl diphosphate + Isopentenyl diphosphate <=> trans,trans-Farnesyl diphosphate. Geranyl diphosphate + Isopentenyl diphosphate <=> Diphosphate + trans,trans-Farnesyl diphosphate (R02003, EC 2.5.1.10). Catalysed by geranylgeranyl diphosphate synthase, type II: NXS98_03005.
